One subsystem of AGORA2 Lactobacillus paracasei Zhang, a genome-scale metabolic model of Lactobacillus paracasei Zhang, version 2.01: 24 reactions and 16 genes.
Reactions are grouped by the subsystem they have in other AGORA2 strains.

- 2 ATP + L-glutamine + H2O + Bicarbonate => 2 ADP + Carbamoyl phosphate + L-glutamate + 2 H+ + phosphate in the cytoplasm. Carbamoyl-Phosphate Synthase (Glutamine-Hydrolysing) (EC 6.3.5.5), encoded by 498216.5.1352_1.peg or 498216.5.1353_4.peg.
- L-aspartate + Carbamoyl phosphate => N-Carbamoyl-L-aspartate + H+ + phosphate in the cytoplasm. aspartate carbamoyltransferase (EC 2.1.3.2), encoded by 498216.5.1355_5.peg.
- (S)-dihydroorotate + H2O <=> N-Carbamoyl-L-aspartate + H+ in the cytoplasm. Dihydroorotase (EC 3.5.2.3), encoded by 498216.5.1354_6.peg.
- ATP + L-glutamine + H2O + UTP => ADP + CTP + L-glutamate + 2 H+ + phosphate in the cytoplasm. CTP Synthase (Glutamine) (EC 6.3.4.2), encoded by 498216.5.2379_19.peg.
- (S)-dihydroorotate + Ubiquinone-8 => Orotate + Ubiquinol-8 in the cytoplasm. dihydoorotic acid dehydrogenase (quinone8) (EC 1.3.5.2), encoded by 498216.5.1626_7.peg.
- Orotate + 5-Phospho-alpha-D-ribose 1-diphosphate => Orotidine 5-phosphate + Diphosphate in the cytoplasm. Orotidine-5-phosphate pyrophosphate phosphoribosyltransferase (EC 2.4.2.10), encoded by 498216.5.1349_13.peg.
- H+ + Orotidine 5-phosphate => CO2 + UMP in the cytoplasm. Orotidine-5-Phosphate Decarboxylase (EC 4.1.1.23), encoded by 498216.5.1350_14.peg.
- (S)-dihydroorotate + Menaquinone 8 => Menaquinol 8 + Orotate in the cytoplasm. dihydroorotic acid (menaquinone-8) (EC 1.3.5.2), encoded by 498216.5.1626_7.peg.
- (S)-dihydroorotate + Fumarate => Orotate + Succinate in the cytoplasm. Fumarate dependent DHORD (EC 1.3.98.1), encoded by 498216.5.1351_9.peg.
- ATP + Uridine => ADP + H+ + UMP in the cytoplasm. Uridine Kinase (ATP:Uridine) (EC 2.7.1.213, 2.7.1.48), encoded by LCAZH_RS07955 or WP_003575382.1.
- Cytidine + dCTP => CMP + dCDP + H+ in the cytoplasm. cytidine kinase (dCTP:Cytidine) (EC 2.7.1.48), encoded by LCAZH_RS07955.
- Cytidine + dUTP => CMP + dUDP + H+ in the cytoplasm. cytidine kinase (dUTP:Cytidine) (EC 2.7.1.48), encoded by LCAZH_RS07955.
- Cytidine + dATP => CMP + dADP + H+ in the cytoplasm. cytidine kinase (dATP:Cytidine) (EC 2.7.1.48), encoded by LCAZH_RS07955.
- Cytidine + dGTP => CMP + dGDP + H+ in the cytoplasm. cytidine kinase (dGTP:Cytidine) (EC 2.7.1.48), encoded by LCAZH_RS07955.
- Cytidine + dTTP => CMP + dTDP + H+ in the cytoplasm. cytidine kinase (dTTP:Cytidine) (EC 2.7.1.48), encoded by LCAZH_RS07955.
- GTP + Uridine => GDP + H+ + UMP in the cytoplasm. uridine kinase (GTP:Uridine) (EC 2.7.1.48), encoded by LCAZH_RS07955 or WP_003575382.1.
- ITP(3-) + Uridine => H+ + IDP(3-) + UMP in the cytoplasm. uridine kinase (ITP:Uridine) (EC 2.7.1.48), encoded by LCAZH_RS07955 or WP_003575382.1.
- Uridine + UTP => H+ + UDP + UMP in the cytoplasm. uridine kinase (UTP:Uridine) (EC 2.7.1.48), encoded by LCAZH_RS07955.
- dCTP + Uridine => dCDP + H+ + UMP in the cytoplasm. uridine kinase (dCTP:Uridine) (EC 2.7.1.48), encoded by LCAZH_RS07955.
- dUTP + Uridine => dUDP + H+ + UMP in the cytoplasm. uridine kinase (dUTP:Uridine) (EC 2.7.1.48), encoded by LCAZH_RS07955.
- dATP + Uridine => dADP + H+ + UMP in the cytoplasm. uridine kinase (dATP:Uridine) (EC 2.7.1.48), encoded by LCAZH_RS07955.
- dGTP + Uridine => dGDP + H+ + UMP in the cytoplasm. uridine kinase (dGTP:Uridine) (EC 2.7.1.48), encoded by LCAZH_RS07955.
- dTTP + Uridine => dTDP + H+ + UMP in the cytoplasm. uridine kinase (dTTP:Uridine) (EC 2.7.1.48), encoded by LCAZH_RS07955.
- alpha-D-Ribose 5-phosphate + uracil <=> H2O + Pseudouridine 5-phosphate in the cytoplasm. yUMP synthetase (EC 4.2.1.70), encoded by (LCAZH_RS11540 and LCAZH_RS07465) or (unknown gene and LCAZH_RS06970 and unknown gene and WP_003565344.1 and LCAZH_RS04095 and unknown gene).

Genes: 498216.5.1355_5.peg, 498216.5.1352_1.peg, 498216.5.1353_4.peg, 498216.5.2379_19.peg, 498216.5.1626_7.peg, 498216.5.1351_9.peg, 498216.5.1354_6.peg, 498216.5.1350_14.peg, 498216.5.1349_13.peg, LCAZH_RS07955, WP_003575382.1, LCAZH_RS11540, LCAZH_RS07465, LCAZH_RS06970, WP_003565344.1, LCAZH_RS04095

Subsystem: Pyrimidine synthesis